One subsystem of Path2Models BMID000000142209, a genome-scale metabolic model of Shimwellia blattae (strain ATCC 29907 / DSM 4481 / JCM 1650 / NBRC 105725 / CDC 9005-74): 25 reactions and 37 genes.
The model assigns no subsystems; reactions are grouped by the KEGG pathway of their KEGG reaction, so a group may be only a fragment of its pathway. Arrows are two-way because the pipeline did not curate directions.

reaction | equation | compartment | EC | gene rule | PMID
oxalosuccinate carboxy-lyase (2-oxoglutarate-forming) | H(+) + oxalatosuccinate(3-) <-> CO(2) + 2-oxoglutarate | intracellular | 1.1.1.41, 1.1.1.42, 4.1.1.- | EBL_c23670 | -
R00621 | 2 H(+) + 2-oxoglutarate + Thiamine diphosphate <-> CO(2) + 3-Carboxy-1-hydroxypropyl-ThPP | intracellular | 1.2.4.2 | EBL_c26680 or EBL_c26670 or EBL_c32390 | -
R03316 | [Dihydrolipoyllysine-residue succinyltransferase] S-succinyldihydrolipoyllysine + Thiamine diphosphate <-> 3-Carboxy-1-hydroxypropyl-ThPP + Enzyme N6-(lipoyl)lysine | intracellular | 1.2.4.2 | EBL_c26680 or EBL_c26670 or EBL_c32390 | -
R03270 | H(+) + [Dihydrolipoyllysine-residue acetyltransferase] S-acetyldihydrolipoyllysine + Thiamine diphosphate <-> 2-Hydroxyethyl-ThPP + Enzyme N6-(lipoyl)lysine | intracellular | 1.2.4.1 | EBL_c32410 or EBL_c32390 or EBL_c32400 | -
pyruvate:thiamin diphosphate acetaldehydetransferase (decarboxylating) | H(+) + H(+) + pyruvate + Thiamine diphosphate <-> CO(2) + 2-Hydroxyethyl-ThPP | intracellular | 1.2.4.1, 2.2.1.6, 4.1.1.1 | EBL_c32410 or EBL_c32770 or EBL_c32780 or EBL_c38130 or EBL_c38140 or EBL_c32390 or EBL_c32400 | -
ATP:oxaloacetate carboxy-lyase (transphosphorylating;phosphoenolpyruvate-forming) | CO(2) + ADP + phosphoenolpyruvate <-> ATP + oxaloacetate | intracellular | 4.1.1.49 | EBL_c02270 or EBL_c38500 | -
acetyl-CoA:oxaloacetate C-acetyltransferase (thioester-hydrolysing) | H2O + acetyl-CoA(4-) + oxaloacetate <-> H(+) + CoA + citrate | intracellular | 2.3.3.1, 2.3.3.3, 4.1.3.7 | EBL_c26730 or EBL_c06520 or EBL_c06530 or EBL_c06540 | -
citrate hydro-lyase (cis-aconitate-forming) | H2O + cis-aconitate(3-) <-> citrate | intracellular | 4.2.1.3, 4.2.1.4 | EBL_c16240 or EBL_c32370 | -
acetyl-CoA:oxaloacetate C-acetyltransferase [(pro-S)-carboxymethyl-forming, ADP-phosphorylating] | CoA + citrate + ATP <-> acetyl-CoA(4-) + oxaloacetate + ADP + phosphate | intracellular | 2.3.3.8, 4.1.3.6 | EBL_c26730 or EBL_c06520 or EBL_c06530 or EBL_c06540 | -
acetyl-CoA:enzyme N6-(dihydrolipoyl)lysine S-acetyltransferase | dihydrolipoylprotein + acetyl-CoA(4-) <-> CoA + [Dihydrolipoyllysine-residue acetyltransferase] S-acetyldihydrolipoyllysine | intracellular | 2.3.1.12 | EBL_c32400 or EBL_c32390 or EBL_c32410 | -
pyruvate:ferredoxin 2-oxidoreductase (CoA-acetylating) | H(+) + CO(2) + reduced ferredoxin + acetyl-CoA(4-) <-> CoA + oxidized ferredoxin + pyruvate | intracellular | 1.2.7.-, 1.2.7.1 | EBL_c07460 or EBL_c16330 or EBL_c25140 or EBL_c32390 or EBL_c32400 or EBL_c32410 or EBL_c19740 | -
2-oxoglutarate:ferredoxin oxidoreductase (decarboxylating) | 2 H(+) + CO(2) + 2 reduced ferredoxin + succinyl-CoA(5-) <-> CoA + 2 oxidized ferredoxin + 2-oxoglutarate | intracellular | 1.2.7.3 | EBL_c26670 or EBL_c26680 or EBL_c32390 | -
Isocitrate:NAD+ oxidoreductase (decarboxylating) | NAD(+) + isocitrate(3-) <-> NADH(2-) + CO(2) + 2-oxoglutarate | intracellular | 1.1.1.286, 1.1.1.41 | EBL_c23670 | -
GTP:oxaloacetate carboxy-lyase (adding GTP;phosphoenolpyruvate-forming) | H(+) + oxaloacetate + GTP <-> CO(2) + GDP(2-) + phosphoenolpyruvate | intracellular | 4.1.1.32 | EBL_c02270 or EBL_c38500 | -
ITP:oxaloacetate carboxy-lyase (adding ITP; phosphoenolpyruvate-forming) | H(+) + CO(2) + phosphoenolpyruvate + IDP <-> ITP(3-) + oxaloacetate | intracellular | 4.1.1.32, 4.1.1.49 | EBL_c02270 or EBL_c38500 | -
Succinate:CoA ligase (IDP-forming) | H(+) + phosphate + IDP + succinyl-CoA(5-) <-> CoA + succinate(2-) + ITP(3-) | intracellular | 6.2.1.4 | EBL_c26650 or EBL_c26660 | -
Succinate:CoA ligase (ADP-forming) | ADP + phosphate + succinyl-CoA(5-) <-> CoA + succinate(2-) + ATP | intracellular | 6.2.1.4, 6.2.1.5 | EBL_c26650 or EBL_c26660 | -
Succinate:CoA ligase (GDP-forming) | H(+) + CoA + succinate(2-) + GTP <-> GDP(2-) + phosphate + succinyl-CoA(5-) | intracellular | 6.2.1.4 | EBL_c26650 or EBL_c26660 | -
succinyl-CoA:enzyme N6-(dihydrolipoyl)lysine S-succinyltransferase | dihydrolipoylprotein + succinyl-CoA(5-) <-> CoA + [Dihydrolipoyllysine-residue succinyltransferase] S-succinyldihydrolipoyllysine | intracellular | 2.3.1.61 | EBL_c26670 or EBL_c26680 or EBL_c32390 | -
Succinate:ubiquinone oxidoreductase | succinate(2-) + Ubiquinone <-> Ubiquinol + fumarate(2-) | intracellular | 1.3.5.1 | EBL_c26690 or EBL_c26700 or EBL_c26710 or EBL_c26720 or EBL_c34160 or EBL_c35900 or EBL_c35910 or EBL_c35920 or EBL_c35930 | -
(S)-malate hydro-lyase (fumarate-forming) | H2O + fumarate(2-) <-> (S)-malate | intracellular | 4.2.1.2 | EBL_c22430 or EBL_c22460 or EBL_c34180 | -
(S)-malate:NAD+ oxidoreductase | H(+) + NADH(2-) + oxaloacetate <-> NAD(+) + (S)-malate | intracellular | 1.1.1.299, 1.1.1.37, 1.1.1.38 | EBL_c03550 | -
enzyme N6-(dihydrolipoyl)lysine:NAD+ oxidoreductase | H(+) + NADH(2-) + Enzyme N6-(lipoyl)lysine <-> dihydrolipoylprotein + NAD(+) | intracellular | 1.8.1.4 | EBL_c32390 or EBL_c26670 or EBL_c26680 or EBL_c32400 or EBL_c32410 | -
Isocitrate:NADP+ oxidoreductase | H(+) + oxalatosuccinate(3-) + NADPH <-> NADP(+) + isocitrate(3-) | intracellular | 1.1.1.42 | EBL_c23670 | -
isocitrate hydro-lyase (cis-aconitate-forming) | H2O + cis-aconitate(3-) <-> isocitrate(3-) | intracellular | 4.2.1.3 | EBL_c16240 or EBL_c32370 | -

Genes: EBL_c32410, EBL_c32770, EBL_c32780, EBL_c38130, EBL_c38140, EBL_c32390, EBL_c32400, EBL_c26670, EBL_c26680, EBL_c02270, EBL_c38500, EBL_c26650, EBL_c26660, EBL_c23670, EBL_c22430, EBL_c22460, EBL_c34180, EBL_c16240, EBL_c32370, EBL_c26730, EBL_c06520, EBL_c06530, EBL_c06540, EBL_c03550, EBL_c07460, EBL_c16330, EBL_c25140, EBL_c19740, EBL_c26690, EBL_c26700, EBL_c26710, EBL_c26720, EBL_c34160, EBL_c35900, EBL_c35910, EBL_c35920, EBL_c35930

Subsystem: Citrate cycle (TCA cycle)